AGORA2 Escherichia coli O157 H7 str EC1212: Citric acid cycle
Organism: Escherichia coli O157 H7 str EC1212
25 reactions and 32 genes.

1. aconitase (half-reaction A, Citrate hydro-lyase) (ACONTa), EC 4.2.1.3
   Citrate <-> cis-Aconitate + Water  (cytosol)
   Genes: ECOD_RS16910 or (ECOD_RS09375 and ECOD_RS09375)
   MetaNetX MNXR443

2. aconitase (half-reaction B, Isocitrate hydro-lyase) (ACONTb), EC 4.2.1.3
   cis-Aconitate + Water <-> Isocitrate  (cytosol)
   Genes: ECOD_RS16910 or (ECOD_RS09375 and ECOD_RS09375)
   MetaNetX MNXR30609

3. isocitrate dehydrogenase NAD irreversible (ICDHxi)
   Isocitrate + Nicotinamide adenine dinucleotide -> 2-Oxoglutarate + Carbon dioxide + Nicotinamide adenine dinucleotide - reduced  (cytosol)

4. 2-oxoglutarate dehydrogenase (r0163c), EC 1.2.4.2
   2-Oxoglutarate + proton + Thiamine diphosphate -> 3-Carboxy-1-hydroxypropyl-ThPP + Carbon dioxide  (cytosol)
   Genes: 941435.3.1775_13.peg or 941435.3.378_11.peg or 941435.3.379_12.peg
   MetaNetX MNXR70375

5. 3-Carboxy-1-hydroxypropyl-ThPP:lipoamide (3CARLPDH), EC 1.2.4.2
   3-Carboxy-1-hydroxypropyl-ThPP + lipoamide <-> S-Succinyldihydrolipoamide + Thiamine diphosphate  (cytosol)
   Genes: 941435.3.1775_13.peg or 941435.3.378_11.peg or 941435.3.379_12.peg
   MetaNetX MNXR79613

6. Isocitrate Dehydrogenase (NADP) (ICDHy), EC 1.1.1.42
   Isocitrate + Nicotinamide adenine dinucleotide phosphate -> 2-Oxoglutarate + Carbon dioxide + Nicotinamide adenine dinucleotide phosphate - reduced  (cytosol)
   Genes: 941435.3.5563_7.peg

7. Isocitrate lyase (ICL), EC 4.1.3.1
   Isocitrate -> glyoxylate + Succinate  (cytosol)
   Genes: 941435.3.2322_41.peg
   MetaNetX MNXR31733

8. succinate dehydrogenase (SUCD1i)
   Flavin adenine dinucleotide oxidized + Succinate -> Flavin adenine dinucleotide reduced + Fumarate  (cytosol)

9. fumarate reductase (FRD2), EC 1.3.99.1
   Fumarate + Menaquinol 8 -> Menaquinone 8 + Succinate  (cytosol)
   Genes: 941435.3.2137_24.peg or 941435.3.2138_26.peg
   MetaNetX MNXR26704

10. Malate dehydrogenase (menaquinone 8 as acceptor) (MDH3), EC 1.1.5.4
   L-malate + Menaquinone 8 -> Menaquinol 8 + Oxaloacetate  (cytosol)
   Genes: 941435.3.1128_40.peg
   MetaNetX MNXR26688

11. Malate Dehydrogenase (MDH), EC 1.1.1.299, 1.1.1.37
   L-malate + Nicotinamide adenine dinucleotide <-> proton + Nicotinamide adenine dinucleotide - reduced + Oxaloacetate  (cytosol)
   Genes: 941435.3.4594_38.peg
   Rhea 21435; KEGG R00342; MetaNetX MNXR101439

12. Oxaloacetate synthase, reversible (OAASr), EC 2.3.3.1, 2.3.3.3, 4.1.3.7
   Citrate + Coenzyme A + proton <-> Acetyl-CoA + Water + Oxaloacetate  (cytosol)
   Genes: 941435.3.372.peg
   MetaNetX MNXR1298

13. phosphoenolpyruvate carboxykinase (PPCK), EC 4.1.1.49
   ATP + Oxaloacetate -> ADP + Carbon dioxide + Phosphoenolpyruvate  (cytosol)

14. succinate dehydrogenase (irreversible) (menaquinone8) (SUCDimq)
   Menaquinone 8 + Succinate -> Fumarate + Menaquinol 8  (cytosol)
   Genes: 941435.3.373_29.peg or 941435.3.374_33.peg

15. fumarate reductase (FRD3), EC 1.3.99.1
   2-Demethylmenaquinol 8 + Fumarate -> 2-Demethylmenaquinone 8 + Succinate  (cytosol)
   Genes: 941435.3.2137_24.peg or 941435.3.2138_26.peg
   MetaNetX MNXR69006

16. succinate dehydrogenase (irreversible) (SUCDi), EC 1.3.5.2
   Ubiquinone-8 + Succinate -> Fumarate + Ubiquinol-8  (cytosol)
   Genes: 941435.3.373_29.peg or 941435.3.374_33.peg
   MetaNetX MNXR69008

17. fumarate reductase (FRD7), EC 1.3.99.1
   Fumarate + Ubiquinol-8 -> Ubiquinone-8 + Succinate  (cytosol)

18. succinyl-CoA synthetase (ADP-forming) (SUCOAS), EC 6.2.1.5
   ATP + Coenzyme A + Succinate <-> ADP + hydrogenphosphate + Succinyl-CoA  (cytosol)
   Genes: 941435.3.380_21.peg or 941435.3.381_20.peg
   MetaNetX MNXR4958

19. succinyl-CoA:enzyme N6-(dihydrolipoyl)lysine S-succinyltransferase, irreversible (r0556ci)
   dihydrolipoamide + Succinyl-CoA -> S-Succinyldihydrolipoamide + Coenzyme A  (cytosol)
   Genes: 941435.3.1775_13.peg or 941435.3.378_11.peg or 941435.3.379_12.peg

20. Fumarase (FUM), EC 4.2.1.2
   Fumarate + Water <-> L-malate  (cytosol)
   Genes: 941435.3.2153_36.peg or 941435.3.2171_35.peg or 941435.3.385_37.peg or 941435.3.4778_36.peg or 941435.3.4779_34.peg
   Rhea 12463; KEGG R01082; MetaNetX MNXR99705

21. (S)-Malate:FAD oxidoreductase, irreversible (MALFADOi)
   Flavin adenine dinucleotide oxidized + L-malate -> Flavin adenine dinucleotide reduced + Oxaloacetate  (cytosol)
   Genes: ECOD_RS19785

22. Malate dehydrogenase (ubiquinone 8 as acceptor) (MDH2), EC 1.1.5.4
   L-malate + Ubiquinone-8 -> Oxaloacetate + Ubiquinol-8  (cytosol)
   Genes: 941435.3.1128_40.peg
   MetaNetX MNXR69427

23. malic enzyme (NAD) (ME1), EC 1.1.1.38
   L-malate + Nicotinamide adenine dinucleotide -> Carbon dioxide + Nicotinamide adenine dinucleotide - reduced + Pyruvate  (cytosol)
   Genes: ECOD_RS10285
   MetaNetX MNXR3470

24. Citrate Lyase (CITL), EC 4.1.3.6
   Citrate -> Acetate + Oxaloacetate  (cytosol)
   Genes: ECOD_RS23475 or ECOD_RS23480 or ECOD_RS23470
   Rhea 10763; KEGG R00362; MetaNetX MNXR96731

25. succinate dehyrdogenase (SUCD4), EC 1.3.99.1
   Flavin adenine dinucleotide reduced + Ubiquinone-8 <-> Flavin adenine dinucleotide oxidized + Ubiquinol-8  (cytosol)
   Genes: ((ECOD_RS15290 or ECOD_RS23025) and (ECOD_RS23030 or ECOD_RS15295)) or ECOD_RS0124860 or ECOD_RS23035
   MetaNetX MNXR84240